Gut microbiome atlas model msp_0070: genome-scale metabolic model of Akkermansia muciniphila 2 (metagenomic species pangenome msp_0070)
An automatically built model of a metagenomic species pangenome from the Human Gut Microbiome Atlas. It has no gene rules.

The model has 1777 reactions, 1689 metabolites and 0 genes. Metabolites by compartment: cytosol 1538, boundary 147, extracellular 3, extracellularC 1.
The model file names no subsystems; reactions are grouped by the subsystem or pathway that their identifiers have in BiGG, VMH, KEGG or MetaCyc, so a group may be only a fragment of its pathway.

Subsystems (reactions, genes):
- Reactions with no subsystem: 506, 0
- Transport: 159, 0
- Exchange and demand reactions: 138, 0
- Purine metabolism: 72, 0
- Pyrimidine metabolism: 48, 0
- Fatty acid biosynthesis: 46, 0
- Porphyrin and chlorophyll metabolism: 36, 0
- Arginine and proline metabolism: 31, 0
- Glycine, serine and threonine metabolism: 24, 0
- Galactose metabolism: 21, 0
- Ubiquinone and other terpenoid-quinone biosynthesis: 21, 0
- Phenylalanine, tyrosine and tryptophan biosynthesis: 20, 0
- Cysteine and methionine metabolism: 19, 0
- Glycolysis / Gluconeogenesis: 18, 0
- Nicotinate and nicotinamide metabolism: 18, 0
- Valine, leucine and isoleucine degradation: 18, 0
- Metabolism of xenobiotics by cytochrome P450: 18, 0
- Aminoacyl-tRNA biosynthesis: 18, 0
- One carbon pool by folate: 17, 0
- Starch and sucrose metabolism: 16, 0
- Folate biosynthesis: 16, 0
- Lysine biosynthesis: 16, 0
- Glycerophospholipid metabolism: 16, 0
- Terpenoid backbone biosynthesis: 16, 0
- Pantothenate and CoA biosynthesis: 15, 0
- Lipopolysaccharide biosynthesis: 15, 0
- Amino sugar and nucleotide sugar metabolism: 14, 0
- Alanine, aspartate and glutamate metabolism: 14, 0
- Citrate cycle (TCA cycle): 14, 0
- Pentose phosphate pathway: 14, 0
- Glycerolipid metabolism: 13, 0
- Valine, leucine and isoleucine biosynthesis: 13, 0
- Fructose and mannose metabolism: 12, 0
- Glyoxylate and dicarboxylate metabolism: 11, 0
- Pyruvate metabolism: 11, 0
- Histidine metabolism: 11, 0
- Peptidoglycan biosynthesis: 11, 0
- Riboflavin metabolism: 10, 0
- Vitamin B6 metabolism: 10, 0
- Fatty Acid Degradation: 9, 0
- Thiamine metabolism: 9, 0
- Tryptophan metabolism: 9, 0
- Drug metabolism - other enzymes: 9, 0
- Pentose and glucuronate interconversions: 8, 0
- Steroid hormone biosynthesis: 8, 0
- Streptomycin biosynthesis: 7, 0
- Fatty acid elongation: 7, 0
- Butanoate metabolism: 7, 0
- Propanoate metabolism: 6, 0
- Sulfur metabolism: 6, 0
- Methane metabolism: 6, 0
- Sphingolipid metabolism: 6, 0
- Ascorbate and aldarate metabolism: 5, 0
- Nitrogen metabolism: 5, 0
- Glutathione metabolism: 5, 0
- Phenylalanine metabolism: 5, 0
- Biotin metabolism: 5, 0
- Benzoate degradation: 5, 0
- D-Glutamine and D-glutamate metabolism: 4, 0
- beta-Alanine metabolism: 4, 0
- Steroid biosynthesis: 4, 0
- Phosphonate and phosphinate metabolism: 4, 0
- Tyrosine metabolism: 4, 0
- Lysine degradation: 4, 0
- Primary bile acid biosynthesis: 4, 0
- Lipoic acid metabolism: 4, 0
- Taurine and hypotaurine metabolism: 3, 0
- D-Alanine metabolism: 3, 0
- Carotenoid biosynthesis: 3, 0
- D-Arginine and D-ornithine metabolism: 3, 0
- Selenocompound metabolism: 3, 0
- Chloroalkane and chloroalkene degradation: 3, 0
- Nitrotoluene degradation: 3, 0
- Carbon fixation in photosynthetic organisms: 2, 0
- Inositol phosphate metabolism: 2, 0
- L-idonate degradation: 2, 0
- Cyanoamino acid metabolism: 2, 0
- Aminobenzoate degradation: 2, 0
- Caprolactam degradation: 2, 0
- Ether lipid metabolism: 2, 0
- Butirosin and neomycin biosynthesis: 2, 0
- Limonene and pinene degradation: 2, 0
- Biosynthesis of ansamycins: 2, 0
- adenosylcobalamin biosynthesis II (aerobic): 2, 0
- glycine betaine biosynthesis IV (from glycine): 2, 0
- Sesquiterpenoid and triterpenoid biosynthesis: 2, 0
- tetrahydropteridine recycling: 2, 0
- Geraniol degradation: 2, 0
- superpathway of fatty acid biosynthesis II (plant): 2, 0
- Retinol metabolism: 2, 0
- (aminomethyl)phosphonate degradation: 1, 0
- pyruvate fermentation to acetate and lactate I: 1, 0
- superoxide radicals degradation: 1, 0
- Carbon fixation pathways in prokaryotes: 1, 0
- superpathway of chorismate metabolism: 1, 0
- S-methyl-5-thio-alpha-D-ribose 1-phosphate degradation II: 1, 0
- choline-O-sulfate degradation: 1, 0
- Biosynthesis of siderophore group nonribosomal peptides: 1, 0
- superpathway of (Kdo)2-lipid A biosynthesis: 1, 0
- succinoglycan biosynthesis: 1, 0
- sedoheptulose bisphosphate bypass: 1, 0
- Synthesis and degradation of ketone bodies: 1, 0
- L-lysine biosynthesis I: 1, 0
- C5-Branched dibasic acid metabolism: 1, 0
- Polyketide sugar unit biosynthesis: 1, 0
- superpathway of seleno-compound metabolism: 1, 0
- enterobacterial common antigen biosynthesis: 1, 0
- lactose degradation II: 1, 0
- Phenylpropanoid biosynthesis: 1, 0
- Styrene degradation: 1, 0
- poly(ribitol phosphate) wall teichoic acid biosynthesis I (B. subtilis): 1, 0
- Xylene degradation: 1, 0
- superpathway of ergosterol biosynthesis I: 1, 0
- Bisphenol degradation: 1, 0
- colanic acid building blocks biosynthesis: 1, 0
- fluoroacetate and fluorothreonine biosynthesis: 1, 0
- hydrogen oxidation II (aerobic, NAD): 1, 0
- N-Glycan biosynthesis: 1, 0
- Glycosphingolipid biosynthesis - ganglio series: 1, 0
- Penicillin and cephalosporin biosynthesis: 1, 0
- hydrogen oxidation III (anaerobic, NADP): 1, 0
- UREA CYCLE: 1, 0
- vancomycin resistance I: 1, 0
- Biosynthesis of unsaturated fatty acids: 1, 0
- heptadecane biosynthesis: 1, 0
- 9-decynoate biosynthesis: 1, 0
- superpathway of cytosolic glycolysis (plants), pyruvate dehydrogenase and TCA cycle: 1, 0
- palmitate biosynthesis I (animals and fungi): 1, 0
- superpathway of branched chain amino acid biosynthesis: 1, 0
- pyruvate fermentation to propanoate I: 1, 0
- superpathway of phospholipid biosynthesis I (bacteria): 1, 0
- Drug metabolism - cytochrome P450: 1, 0
- Fluorobenzoate degradation: 1, 0
- sulfide oxidation III (persulfide dioxygenase): 1, 0
- ketogluconate metabolism: 1, 0
- ATP biosynthesis: 1, 0
- L-leucine degradation I: 1, 0

Biomass reaction Biomass_Bacteria: 54.613 H2O + 59.98 ATP + 0.001787 NAD + 4.5e-05 NADH + 0.000335 NADPH + 0.000112 NADP + 0.000168 CoA + 0.01128 NH3 + 0.000223 FAD + 0.000223 Pyridoxal phosphate + 0.000223 S-Adenosyl-L-methionine + 0.000279 Acetyl-CoA + 0.2557 L-Glutamate + 0.000223 Heme + 0.003008 Mn2+ + 0.5953 Glycine + 0.003008 Zn2+ + 0.4991 L-Alanine + 0.2091 GTP + 0.3334 L-Lysine + 0.2342 L-Aspartate + 0.000223 GSH + 0.00376 Sulfate + 0.2874 L-Arginine + 0.1298 CTP + 0.2557 L-Glutamine + 0.2097 L-Serine + 0.000223 TPP + 0.003008 Cu2+ + 0.1493 L-Methionine + 0.1401 UTP + 0.004512 Ca2+ + 0.05523 L-Tryptophan + 0.18 L-Phenylalanine + 0.134 L-Tyrosine + 3.1e-05 Malonyl-CoA + 9.8e-05 Succinyl-CoA + 0.08899 L-Cysteine + 0.000223 Tetrahydrofolate + 0.004512 Cl- + 0.4378 L-Leucine + 0.02481 dATP + 0.03327 Putrescine + 0.0921 L-Histidine + 0.000223 5-10-Methylenetetrahydrofolate + 0.2148 L-Proline + 0.2342 L-Asparagine + 0.003008 Co2+ + 0.4119 L-Valine + 0.2465 L-Threonine + 0.000223 10-Formyltetrahydrofolate + 0.000223 Chorismate + 0.000223 Riboflavin + 0.02561 dGTP + 0.007519 Mg + 0.006744 Spermidine + 0.2823 L-Isoleucine + 0.000223 5-Methyltetrahydrofolate + 0.02561 dCTP + 0.02481 TTP + 0.000223 Siroheme + 5.5e-05 Bactoprenyl diphosphate + 0.006767 Fe2+ + 0.006767 fe3 + 0.001345 two linked disacharide tripeptide murein units (uncrosslinked, middle of chain) + 0.000605 two disacharide linked murein units, tripeptide crosslinked tetrapeptide (A2pm->D-ala) (middle of chain) + 0.005381 two linked disacharide tetrapeptide murein units (uncrosslinked, middle of chain) + 0.005448 two disacharide linked murein units, tetrapeptide corsslinked tetrapeptide (A2pm->D-ala) (middle of chain) + 0.000673 three disacharide linked murein units (tetrapeptide crosslinked tetrapeptide (A2pm->D-ala) & tetrapeptide corsslinked tetrapeptide (A2pm->D-ala)) (middle of chain) => 59.81 ADP + 58.8062 Phosphate + 0.7498 PPi + 59.81 H+ + Biomass